Cardiolipin Biosynthesis CL(15:0/i-16:0/17:0/i-18:0) (SMP0663636)

Organism: Rattus norvegicus
Category: Metabolite Pathway / Metabolic
Propagated by homology from SMP0223123

Summary:
Cardiolipin (CL) is an important component of the inner mitochondrial membrane where it constitutes about 20% of the total lipid composition. It is essential for the optimal function of numerous enzymes that are involved in mitochondrial energy metabolism (Wikipedia). Cardiolipin biosynthesis occurs mainly in the mitochondria, but there also exists an alternative synthesis route for CDP-diacylglycerol that takes place in the endoplasmic reticulum. This second route may supplement this pathway. All membrane-localized enzymes are coloured dark green in the image. First, dihydroxyacetone phosphate (or glycerone phosphate) from glycolysis is used by the cytosolic enzyme glycerol-3-phosphate dehydrogenase [NAD(+)] to synthesize sn-glycerol 3-phosphate. Second, the mitochondrial outer membrane enzyme glycerol-3-phosphate acyltransferase esterifies an acyl-group to the sn-1 position of sn-glycerol 3-phosphate to form 1-acyl-sn-glycerol 3-phosphate (lysophosphatidic acid or LPA). Third, the enzyme 1-acyl-sn-glycerol-3-phosphate acyltransferase converts LPA into phosphatidic acid (PA or 1,2-diacyl-sn-glycerol 3-phosphate) by esterifying an acyl-group to the sn-2 position of the glycerol backbone. PA is then transferred to the inner mitochondrial membrane to continue cardiolipin synthesis. Fourth, magnesium-dependent phosphatidate cytidylyltransferase catalyzes the conversion of PA into CDP-diacylglycerol. Fifth, CDP-diacylglycerol--glycerol-3-phosphate 3-phosphatidyltransferase synthesizes phosphatidylglycerophosphate (PGP). Sixth, phosphatidylglycerophosphatase and protein-tyrosine phosphatase dephosphorylates PGP to form phosphatidylglycerol (PG). Last, cardiolipin synthase catalyzes the synthesis of cardiolipin by transferring a phosphatidyl group from a second CDP-diacylglycerol to PG. It requires a divalent metal cation cofactor.

References:
PMID 15057822, PMID 22673903, PMID 15489334, PMID 15632090